AGORA2 Enterococcus faecium VRE 108: Phenylalanine metabolism
Organism: Enterococcus faecium VRE 108
11 reactions and 13 genes.

reaction | equation | compartment | EC | gene rule | PMID
DDPA: 3-deoxy-D-arabino-heptulosonate 7-phosphate synthetase | D-Erythrose 4-phosphate + H2O + Phosphoenolpyruvate -> 2-Dehydro-3-deoxy-D-arabino-heptonate 7-phosphate + phosphate | cytosol | 4.1.2.15 | SM5_RS09385 and unknown genes | -
DHQS: 3-dehydroquinate synthase | 2-Dehydro-3-deoxy-D-arabino-heptonate 7-phosphate -> 3-Dehydroquinate + phosphate | cytosol | 4.2.3.4 | SM5_RS09390 | -
DHQTi: 3-dehydroquinate dehydratase, irreversible | 3-Dehydroquinate -> 3-Dehydroshikimate + H2O | cytosol | 4.2.1.10 | SM5_RS08735 | -
SHK3Dr: shikimate dehydrogenase | 3-Dehydroshikimate + H+ + NADPH <-> NADP+ + Shikimate | cytosol | 1.1.1.25 | SM5_RS10680 | -
SHKK: shikimate kinase | ATP + Shikimate -> ADP + H+ + Shikimate 5-phosphate | cytosol | 2.7.1.71 | 1157472.3.1625_1.peg | -
PSCVT: 3-phosphoshikimate 1-carboxyvinyltransferase | Phosphoenolpyruvate + Shikimate 5-phosphate <-> 5-O-(1-Carboxyvinyl)-3-phosphoshikimate + phosphate | cytosol | 2.5.1.19 | 1157472.3.1624_6.peg | -
CHORS: chorismate synthase | 5-O-(1-Carboxyvinyl)-3-phosphoshikimate -> chorismate + phosphate | cytosol | 4.2.3.5 | 1157472.3.1622_9.peg | -
CHORM: chorismate mutase | chorismate -> Prephenate | cytosol | 5.4.99.5 | 1157472.3.171_10.peg | -
LARGNAT: L-arogenate:2-oxoglutarate aminotransferase | L-Arogenate + Oxaloacetate <-> L-aspartate + Prephenate | cytosol | 2.6.1.57 | 1157472.3.1252_21.peg or 1157472.3.1407_21.peg or 1157472.3.514_21.peg or 1157472.3.788_21.peg | -
PPNDH: prephenate dehydratase | H+ + Prephenate -> CO2 + H2O + keto-phenylpyruvate | cytosol | 4.2.1.51 | 1157472.3.1626_13.peg | -
PHETA1: Phenylalanine Transaminase | 2-Oxoglutarate + L-phenylalanine <-> L-glutamate + keto-phenylpyruvate | cytosol | 2.6.1.1, 2.6.1.42, 2.6.1.5, 2.6.1.57, 2.6.1.58, 2.6.1.9 | 1157472.3.1252_21.peg or 1157472.3.1407_21.peg or 1157472.3.514_21.peg or 1157472.3.788_21.peg | -